Pyruvate Metabolism in Saccharomyces cerevisiae S288C
Subsystem of Model Exported from COBRA Toolbox (rangel10/tesis-repo), a genome-scale metabolic model of Saccharomyces cerevisiae S288C. It holds 18 reactions and 21 genes.

1. Acetyl CoA synthetase, EC 6.2.1.1
   Acetate + ATP + CoA -> Acetyl-CoA + AMP + Diphosphate  (peroxisome)
   Genes: ACS1

2. Alcohol dehydrogenase  reverse rxn  acetaldehyde   ethanol   mitochondrial, EC 1.1.1.1, 1.1.1.71
   Acetaldehyde + H+ + NADH -> Ethanol + NAD+  (mitochondrion)
   Genes: ADH3

3. Aldehyde dehydrogenase  acetylaldehyde  NAD   mitochondrial, EC 1.2.1.3, 1.2.1.5
   Acetaldehyde + H2O + NAD+ -> Acetate + 2 H+ + NADH  (mitochondrion)
   Genes: ALD4

4. Acetyl CoA synthetase, EC 6.2.1.1
   Acetate + ATP + CoA -> Acetyl-CoA + AMP + Diphosphate  (mitochondrion)
   Genes: ACS1

5. Acetyl CoA hydrolase  mitochondrial  irreversible, EC 3.1.2.1
   Acetyl-CoA + H2O -> Acetate + CoA + H+  (mitochondrion)
   Genes: ACH1

6. Homocitrate synthase
   2-Oxoglutarate + Acetyl-CoA + H2O -> CoA + H+ + 2 Hydroxybutane 1 2 4 tricarboxylate  (mitochondrion)

7. Aldehyde dehydrogenase  acetylaldehyde  NADP   mitochondrial, EC 1.2.1.-, 1.2.1.4, 1.2.1.5
   Acetaldehyde + H2O + NADP+ -> Acetate + 2 H+ + NADPH  (mitochondrion)
   Genes: ALD5 or ALD4

8. D lactate dehydrogenase  mitochondrial
   2 Ferricytochrome c C42H52FeN8O6S2 + D-Lactate -> 2 Ferrocytochrome c C42H53FeN8O6S2 + Pyruvate  (mitochondrion)
   Genes: (CYC1 and DLD2) or (CYC7 and DLD2)

9. Formaldehyde dehydrogenase, EC 1.1.1.284, 1.2.1.1
   Formaldehyde + Reduced glutathione + NAD+ <-> S-Formylglutathione + H+ + NADH  (cytoplasm)
   Genes: SFA1

10. Homocitrate synthase
   2-Oxoglutarate + Acetyl-CoA + H2O -> CoA + H+ + 2 Hydroxybutane 1 2 4 tricarboxylate  (nucleus)
   Genes: LYS21 or LYS20

11. L Lactate dehydrogenase  cytosolicmitochondrial
   2 Ferricytochrome c C42H52FeN8O6S2 [mitochondrion] + L-Lactate [cytoplasm] -> 2 Ferrocytochrome c C42H53FeN8O6S2 [mitochondrion] + Pyruvate [cytoplasm]
   Genes: (CYB2 and CYC7) or (CYB2 and CYC1)

12. Pyruvate decarboxylase  acetoin forming
   Acetaldehyde + H+ + Pyruvate -> R Acetoin + CO2  (cytoplasm)
   Genes: PDC1 or PDC6 or PDC5

13. Pyruvate decarboxylase, EC 4.1.1.1
   H+ + Pyruvate -> Acetaldehyde + CO2  (cytoplasm)
   Genes: PDC6 or PDC5 or PDC1

14. Alcohol dehydrogenase  reverse rxn  acetaldehyde   ethanol, EC 1.1.1.1, 1.1.1.71
   Acetaldehyde + H+ + NADH -> Ethanol + NAD+  (cytoplasm)
   Genes: ADH1 or ADH4 or ADH5

15. Alcohol dehydrogenase (ethanol), EC 1.1.1.1, 1.1.1.71
   Ethanol + NAD+ -> Acetaldehyde + H+ + NADH  (cytoplasm)
   Genes: ADH2

16. Alcohol dehydrogenase (ethanol), EC 1.1.1.1, 1.1.1.71
   Ethanol + NAD+ <-> Acetaldehyde + H+ + NADH  (cytoplasm)
   Genes: SFA1

17. Aldehyde dehydrogenase (acetaldehyde, NADP), EC 1.2.1.-, 1.2.1.4, 1.2.1.5
   Acetaldehyde + H2O + NADP+ -> Acetate + 2 H+ + NADPH  (cytoplasm)
   Genes: ALD6

18. Acetyl-CoA synthetase, EC 6.2.1.1
   Acetate + ATP + CoA -> Acetyl-CoA + AMP + Diphosphate  (cytoplasm)
   Genes: ACS2